Model Exported from COBRA Toolbox (emilpaulitz/PCM): Water-water cycle (part 56 of 57)
Organism: an organism or community that the file does not name
1323 reactions and 61 genes.

1284. photosystem II, EC 1.10.3.9
   2 H2O, water [chloroplast] + 4 H+, proton [chloroplast] + 4 Photon [chloroplast] + 2 Plastoquinone-9 [chloroplast] + 0.00851752 prot_G00277 [chloroplast] + 0.00847227 prot_G00279 [chloroplast] + 0.0043989 prot_G00287 [chloroplast] + 0.00585607 prot_G00307 [chloroplast] + 0.00411388 prot_G00566 [chloroplast] + 0.00354605 prot_G00567 [chloroplast] + 0.0105903 prot_G00714 [chloroplast] + 0.00334461 prot_G00915 [chloroplast] + 0.00721216 prot_G01119 [chloroplast] + 0.00340117 prot_G01583 [chloroplast] + 0.0170967 prot_G01589 [chloroplast] + 0.0118793 prot_G01643 [chloroplast] + 0.00884852 prot_G01678 [chloroplast] + 0.0266649 prot_G01705 [chloroplast] + 0.00342562 prot_P56779 [chloroplast] + 0.00150243 prot_P56781 [chloroplast] + 0.0025454 prot_P56782 [chloroplast] + 0.00239724 prot_P56790 [chloroplast] + 0.00163125 prot_P60129 [chloroplast] + 0.00139477 prot_P61839 [chloroplast] + 0.00161446 prot_P62095 [chloroplast] + 0.00152104 prot_P62100 [chloroplast] + 0.00138054 prot_P62109 [chloroplast] + 0.00172321 prot_P62113 [chloroplast] → O2, oxygen [chloroplast] + 4 H+, proton [thylakoidLumen] + 2 Plastoquinol-9 [chloroplast]
   Genes: ATTaz_0_CG10250 and ATTaz_0_CG10360 and ATTaz_0_CG10700 and ATTaz_0_CG11080 and ATTaz_0_CG11200 and ATTaz_0_1G15460 and ATTaz_0_1G42060 and ATTaz_0_1G59500 and ATTaz_0_1G70150 and ATTaz_0_2G13910 and ATTaz_0_2G29660 and ATTaz_0_3G30370 and ATTaz_0_3G46400 and ATTaz_0_4G28460 and AtCg00070 and AtCg00080 and AtCg00220 and AtCg00300 and AtCg00550 and AtCg00560 and AtCg00570 and AtCg00580 and AtCg00690 and AtCg00700

1285. photosystem II, EC 1.10.3.9
   2 H2O, water [chloroplast] + 4 H+, proton [chloroplast] + 4 Photon [chloroplast] + 2 Plastoquinone-9 [chloroplast] + 0.00851752 prot_G00277 [chloroplast] + 0.00847227 prot_G00279 [chloroplast] + 0.0043989 prot_G00287 [chloroplast] + 0.00585607 prot_G00307 [chloroplast] + 0.00411388 prot_G00566 [chloroplast] + 0.00354605 prot_G00567 [chloroplast] + 0.0105903 prot_G00714 [chloroplast] + 0.00334461 prot_G00915 [chloroplast] + 0.00721216 prot_G01119 [chloroplast] + 0.0170967 prot_G01604 [chloroplast] + 0.0118793 prot_G01643 [chloroplast] + 0.00340117 prot_G01676 [chloroplast] + 0.0266649 prot_G01705 [chloroplast] + 0.0114665 prot_G01724 [chloroplast] + 0.00342562 prot_P56779 [chloroplast] + 0.00150243 prot_P56781 [chloroplast] + 0.0025454 prot_P56782 [chloroplast] + 0.00239724 prot_P56790 [chloroplast] + 0.00163125 prot_P60129 [chloroplast] + 0.00139477 prot_P61839 [chloroplast] + 0.00161446 prot_P62095 [chloroplast] + 0.00152104 prot_P62100 [chloroplast] + 0.00138054 prot_P62109 [chloroplast] + 0.00172321 prot_P62113 [chloroplast] → O2, oxygen [chloroplast] + 4 H+, proton [thylakoidLumen] + 2 Plastoquinol-9 [chloroplast]
   Genes: ATTaz_0_CG10310 and ATTaz_0_CG10360 and ATTaz_0_CG10850 and ATTaz_0_CG10860 and ATTaz_0_CG11200 and ATTaz_0_1G15460 and ATTaz_0_1G42060 and ATTaz_0_1G59500 and ATTaz_0_1G70150 and ATTaz_0_2G13910 and ATTaz_0_2G29660 and ATTaz_0_3G30370 and ATTaz_0_3G46400 and ATTaz_0_4G28460 and AtCg00070 and AtCg00080 and AtCg00220 and AtCg00300 and AtCg00550 and AtCg00560 and AtCg00570 and AtCg00580 and AtCg00690 and AtCg00700

1286. photosystem II, EC 1.10.3.9
   2 H2O, water [chloroplast] + 4 H+, proton [chloroplast] + 4 Photon [chloroplast] + 2 Plastoquinone-9 [chloroplast] + 0.00851752 prot_G00277 [chloroplast] + 0.00847227 prot_G00279 [chloroplast] + 0.0043989 prot_G00287 [chloroplast] + 0.00585607 prot_G00307 [chloroplast] + 0.00411388 prot_G00566 [chloroplast] + 0.00354605 prot_G00567 [chloroplast] + 0.0105903 prot_G00714 [chloroplast] + 0.00334461 prot_G00915 [chloroplast] + 0.00721216 prot_G01119 [chloroplast] + 0.00340117 prot_G01626 [chloroplast] + 0.0118793 prot_G01643 [chloroplast] + 0.0266649 prot_G01705 [chloroplast] + 0.0170967 prot_G01706 [chloroplast] + 0.0114665 prot_G01724 [chloroplast] + 0.00342562 prot_P56779 [chloroplast] + 0.00150243 prot_P56781 [chloroplast] + 0.0025454 prot_P56782 [chloroplast] + 0.00239724 prot_P56790 [chloroplast] + 0.00163125 prot_P60129 [chloroplast] + 0.00139477 prot_P61839 [chloroplast] + 0.00161446 prot_P62095 [chloroplast] + 0.00152104 prot_P62100 [chloroplast] + 0.00138054 prot_P62109 [chloroplast] + 0.00172321 prot_P62113 [chloroplast] → O2, oxygen [chloroplast] + 4 H+, proton [thylakoidLumen] + 2 Plastoquinol-9 [chloroplast]
   Genes: ATTaz_0_CG10310 and ATTaz_0_CG10360 and ATTaz_0_CG10710 and ATTaz_0_CG10990 and ATTaz_0_CG11200 and ATTaz_0_1G15460 and ATTaz_0_1G42060 and ATTaz_0_1G59500 and ATTaz_0_1G70150 and ATTaz_0_2G13910 and ATTaz_0_2G29660 and ATTaz_0_3G30370 and ATTaz_0_3G46400 and ATTaz_0_4G28460 and AtCg00070 and AtCg00080 and AtCg00220 and AtCg00300 and AtCg00550 and AtCg00560 and AtCg00570 and AtCg00580 and AtCg00690 and AtCg00700

1287. photosystem II, EC 1.10.3.9
   2 H2O, water [chloroplast] + 4 H+, proton [chloroplast] + 4 Photon [chloroplast] + 2 Plastoquinone-9 [chloroplast] + 0.00851752 prot_G00277 [chloroplast] + 0.00847227 prot_G00279 [chloroplast] + 0.0043989 prot_G00287 [chloroplast] + 0.00585607 prot_G00307 [chloroplast] + 0.00411388 prot_G00566 [chloroplast] + 0.00354605 prot_G00567 [chloroplast] + 0.0105903 prot_G00714 [chloroplast] + 0.00334461 prot_G00915 [chloroplast] + 0.00721216 prot_G01119 [chloroplast] + 0.0170967 prot_G01589 [chloroplast] + 0.0118793 prot_G01643 [chloroplast] + 0.00340117 prot_G01683 [chloroplast] + 0.0266649 prot_G01705 [chloroplast] + 0.0114665 prot_G01724 [chloroplast] + 0.00342562 prot_P56779 [chloroplast] + 0.00150243 prot_P56781 [chloroplast] + 0.0025454 prot_P56782 [chloroplast] + 0.00239724 prot_P56790 [chloroplast] + 0.00163125 prot_P60129 [chloroplast] + 0.00139477 prot_P61839 [chloroplast] + 0.00161446 prot_P62095 [chloroplast] + 0.00152104 prot_P62100 [chloroplast] + 0.00138054 prot_P62109 [chloroplast] + 0.00172321 prot_P62113 [chloroplast] → O2, oxygen [chloroplast] + 4 H+, proton [thylakoidLumen] + 2 Plastoquinol-9 [chloroplast]
   Genes: ATTaz_0_CG10310 and ATTaz_0_CG10360 and ATTaz_0_CG10700 and ATTaz_0_CG11000 and ATTaz_0_CG11200 and ATTaz_0_1G15460 and ATTaz_0_1G42060 and ATTaz_0_1G59500 and ATTaz_0_1G70150 and ATTaz_0_2G13910 and ATTaz_0_2G29660 and ATTaz_0_3G30370 and ATTaz_0_3G46400 and ATTaz_0_4G28460 and AtCg00070 and AtCg00080 and AtCg00220 and AtCg00300 and AtCg00550 and AtCg00560 and AtCg00570 and AtCg00580 and AtCg00690 and AtCg00700

1288. photosystem II, EC 1.10.3.9
   2 H2O, water [chloroplast] + 4 H+, proton [chloroplast] + 4 Photon [chloroplast] + 2 Plastoquinone-9 [chloroplast] + 0.00851752 prot_G00277 [chloroplast] + 0.00847227 prot_G00279 [chloroplast] + 0.0043989 prot_G00287 [chloroplast] + 0.00585607 prot_G00307 [chloroplast] + 0.00411388 prot_G00566 [chloroplast] + 0.00354605 prot_G00567 [chloroplast] + 0.0105903 prot_G00714 [chloroplast] + 0.00334461 prot_G00915 [chloroplast] + 0.00721216 prot_G01119 [chloroplast] + 0.0170967 prot_G01604 [chloroplast] + 0.0118793 prot_G01643 [chloroplast] + 0.00340117 prot_G01676 [chloroplast] + 0.00884852 prot_G01678 [chloroplast] + 0.0266649 prot_G01705 [chloroplast] + 0.00342562 prot_P56779 [chloroplast] + 0.00150243 prot_P56781 [chloroplast] + 0.0025454 prot_P56782 [chloroplast] + 0.00239724 prot_P56790 [chloroplast] + 0.00163125 prot_P60129 [chloroplast] + 0.00139477 prot_P61839 [chloroplast] + 0.00161446 prot_P62095 [chloroplast] + 0.00152104 prot_P62100 [chloroplast] + 0.00138054 prot_P62109 [chloroplast] + 0.00172321 prot_P62113 [chloroplast] → O2, oxygen [chloroplast] + 4 H+, proton [thylakoidLumen] + 2 Plastoquinol-9 [chloroplast]
   Genes: ATTaz_0_CG10250 and ATTaz_0_CG10360 and ATTaz_0_CG10850 and ATTaz_0_CG10860 and ATTaz_0_CG11200 and ATTaz_0_1G15460 and ATTaz_0_1G42060 and ATTaz_0_1G59500 and ATTaz_0_1G70150 and ATTaz_0_2G13910 and ATTaz_0_2G29660 and ATTaz_0_3G30370 and ATTaz_0_3G46400 and ATTaz_0_4G28460 and AtCg00070 and AtCg00080 and AtCg00220 and AtCg00300 and AtCg00550 and AtCg00560 and AtCg00570 and AtCg00580 and AtCg00690 and AtCg00700

1289. photosystem II, EC 1.10.3.9
   2 H2O, water [chloroplast] + 4 H+, proton [chloroplast] + 4 Photon [chloroplast] + 2 Plastoquinone-9 [chloroplast] + 0.00851752 prot_G00277 [chloroplast] + 0.00847227 prot_G00279 [chloroplast] + 0.0043989 prot_G00287 [chloroplast] + 0.00585607 prot_G00307 [chloroplast] + 0.00411388 prot_G00566 [chloroplast] + 0.00354605 prot_G00567 [chloroplast] + 0.0105903 prot_G00714 [chloroplast] + 0.00334461 prot_G00915 [chloroplast] + 0.00721216 prot_G01119 [chloroplast] + 0.00340117 prot_G01583 [chloroplast] + 0.0170967 prot_G01597 [chloroplast] + 0.0118793 prot_G01643 [chloroplast] + 0.0266649 prot_G01705 [chloroplast] + 0.0114665 prot_G01724 [chloroplast] + 0.00342562 prot_P56779 [chloroplast] + 0.00150243 prot_P56781 [chloroplast] + 0.0025454 prot_P56782 [chloroplast] + 0.00239724 prot_P56790 [chloroplast] + 0.00163125 prot_P60129 [chloroplast] + 0.00139477 prot_P61839 [chloroplast] + 0.00161446 prot_P62095 [chloroplast] + 0.00152104 prot_P62100 [chloroplast] + 0.00138054 prot_P62109 [chloroplast] + 0.00172321 prot_P62113 [chloroplast] → O2, oxygen [chloroplast] + 4 H+, proton [thylakoidLumen] + 2 Plastoquinol-9 [chloroplast]
   Genes: ATTaz_0_CG10310 and ATTaz_0_CG10360 and ATTaz_0_CG10560 and ATTaz_0_CG11080 and ATTaz_0_CG11200 and ATTaz_0_1G15460 and ATTaz_0_1G42060 and ATTaz_0_1G59500 and ATTaz_0_1G70150 and ATTaz_0_2G13910 and ATTaz_0_2G29660 and ATTaz_0_3G30370 and ATTaz_0_3G46400 and ATTaz_0_4G28460 and AtCg00070 and AtCg00080 and AtCg00220 and AtCg00300 and AtCg00550 and AtCg00560 and AtCg00570 and AtCg00580 and AtCg00690 and AtCg00700

1290. photosystem II, EC 1.10.3.9
   2 H2O, water [chloroplast] + 4 H+, proton [chloroplast] + 4 Photon [chloroplast] + 2 Plastoquinone-9 [chloroplast] + 0.00851752 prot_G00277 [chloroplast] + 0.00847227 prot_G00279 [chloroplast] + 0.0043989 prot_G00287 [chloroplast] + 0.00585607 prot_G00307 [chloroplast] + 0.00411388 prot_G00566 [chloroplast] + 0.00354605 prot_G00567 [chloroplast] + 0.0105903 prot_G00714 [chloroplast] + 0.00334461 prot_G00915 [chloroplast] + 0.00721216 prot_G01119 [chloroplast] + 0.00340117 prot_G01626 [chloroplast] + 0.0118793 prot_G01643 [chloroplast] + 0.00884852 prot_G01678 [chloroplast] + 0.0266649 prot_G01705 [chloroplast] + 0.0170967 prot_G01706 [chloroplast] + 0.00342562 prot_P56779 [chloroplast] + 0.00150243 prot_P56781 [chloroplast] + 0.0025454 prot_P56782 [chloroplast] + 0.00239724 prot_P56790 [chloroplast] + 0.00163125 prot_P60129 [chloroplast] + 0.00139477 prot_P61839 [chloroplast] + 0.00161446 prot_P62095 [chloroplast] + 0.00152104 prot_P62100 [chloroplast] + 0.00138054 prot_P62109 [chloroplast] + 0.00172321 prot_P62113 [chloroplast] → O2, oxygen [chloroplast] + 4 H+, proton [thylakoidLumen] + 2 Plastoquinol-9 [chloroplast]
   Genes: ATTaz_0_CG10250 and ATTaz_0_CG10360 and ATTaz_0_CG10710 and ATTaz_0_CG10990 and ATTaz_0_CG11200 and ATTaz_0_1G15460 and ATTaz_0_1G42060 and ATTaz_0_1G59500 and ATTaz_0_1G70150 and ATTaz_0_2G13910 and ATTaz_0_2G29660 and ATTaz_0_3G30370 and ATTaz_0_3G46400 and ATTaz_0_4G28460 and AtCg00070 and AtCg00080 and AtCg00220 and AtCg00300 and AtCg00550 and AtCg00560 and AtCg00570 and AtCg00580 and AtCg00690 and AtCg00700

1291. photosystem II, EC 1.10.3.9
   2 H2O, water [chloroplast] + 4 H+, proton [chloroplast] + 4 Photon [chloroplast] + 2 Plastoquinone-9 [chloroplast] + 0.00851752 prot_G00277 [chloroplast] + 0.00847227 prot_G00279 [chloroplast] + 0.0043989 prot_G00287 [chloroplast] + 0.00585607 prot_G00307 [chloroplast] + 0.00411388 prot_G00566 [chloroplast] + 0.00354605 prot_G00567 [chloroplast] + 0.0105903 prot_G00714 [chloroplast] + 0.00334461 prot_G00915 [chloroplast] + 0.00721216 prot_G01119 [chloroplast] + 0.0170967 prot_G01589 [chloroplast] + 0.0118793 prot_G01643 [chloroplast] + 0.00884852 prot_G01678 [chloroplast] + 0.00340117 prot_G01683 [chloroplast] + 0.0266649 prot_G01705 [chloroplast] + 0.00342562 prot_P56779 [chloroplast] + 0.00150243 prot_P56781 [chloroplast] + 0.0025454 prot_P56782 [chloroplast] + 0.00239724 prot_P56790 [chloroplast] + 0.00163125 prot_P60129 [chloroplast] + 0.00139477 prot_P61839 [chloroplast] + 0.00161446 prot_P62095 [chloroplast] + 0.00152104 prot_P62100 [chloroplast] + 0.00138054 prot_P62109 [chloroplast] + 0.00172321 prot_P62113 [chloroplast] → O2, oxygen [chloroplast] + 4 H+, proton [thylakoidLumen] + 2 Plastoquinol-9 [chloroplast]
   Genes: ATTaz_0_CG10250 and ATTaz_0_CG10360 and ATTaz_0_CG10700 and ATTaz_0_CG11000 and ATTaz_0_CG11200 and ATTaz_0_1G15460 and ATTaz_0_1G42060 and ATTaz_0_1G59500 and ATTaz_0_1G70150 and ATTaz_0_2G13910 and ATTaz_0_2G29660 and ATTaz_0_3G30370 and ATTaz_0_3G46400 and ATTaz_0_4G28460 and AtCg00070 and AtCg00080 and AtCg00220 and AtCg00300 and AtCg00550 and AtCg00560 and AtCg00570 and AtCg00580 and AtCg00690 and AtCg00700

1292. photosystem II, EC 1.10.3.9
   2 H2O, water [chloroplast] + 4 H+, proton [chloroplast] + 4 Photon [chloroplast] + 2 Plastoquinone-9 [chloroplast] + 0.00851752 prot_G00277 [chloroplast] + 0.00847227 prot_G00279 [chloroplast] + 0.0043989 prot_G00287 [chloroplast] + 0.00585607 prot_G00307 [chloroplast] + 0.00411388 prot_G00566 [chloroplast] + 0.00354605 prot_G00567 [chloroplast] + 0.0105903 prot_G00714 [chloroplast] + 0.00334461 prot_G00915 [chloroplast] + 0.00721216 prot_G01119 [chloroplast] + 0.00340117 prot_G01583 [chloroplast] + 0.0170967 prot_G01597 [chloroplast] + 0.0118793 prot_G01643 [chloroplast] + 0.00884852 prot_G01678 [chloroplast] + 0.0266649 prot_G01705 [chloroplast] + 0.00342562 prot_P56779 [chloroplast] + 0.00150243 prot_P56781 [chloroplast] + 0.0025454 prot_P56782 [chloroplast] + 0.00239724 prot_P56790 [chloroplast] + 0.00163125 prot_P60129 [chloroplast] + 0.00139477 prot_P61839 [chloroplast] + 0.00161446 prot_P62095 [chloroplast] + 0.00152104 prot_P62100 [chloroplast] + 0.00138054 prot_P62109 [chloroplast] + 0.00172321 prot_P62113 [chloroplast] → O2, oxygen [chloroplast] + 4 H+, proton [thylakoidLumen] + 2 Plastoquinol-9 [chloroplast]
   Genes: ATTaz_0_CG10250 and ATTaz_0_CG10360 and ATTaz_0_CG10560 and ATTaz_0_CG11080 and ATTaz_0_CG11200 and ATTaz_0_1G15460 and ATTaz_0_1G42060 and ATTaz_0_1G59500 and ATTaz_0_1G70150 and ATTaz_0_2G13910 and ATTaz_0_2G29660 and ATTaz_0_3G30370 and ATTaz_0_3G46400 and ATTaz_0_4G28460 and AtCg00070 and AtCg00080 and AtCg00220 and AtCg00300 and AtCg00550 and AtCg00560 and AtCg00570 and AtCg00580 and AtCg00690 and AtCg00700

1293. photosystem II, EC 1.10.3.9
   2 H2O, water [chloroplast] + 4 H+, proton [chloroplast] + 4 Photon [chloroplast] + 2 Plastoquinone-9 [chloroplast] + 0.00847227 prot_G00279 [chloroplast] + 0.0043989 prot_G00287 [chloroplast] + 0.00585607 prot_G00307 [chloroplast] + 0.00411388 prot_G00566 [chloroplast] + 0.00354605 prot_G00567 [chloroplast] + 0.00863284 prot_G00585 [chloroplast] + 0.00334461 prot_G00915 [chloroplast] + 0.00721216 prot_G01119 [chloroplast] + 0.0106272 prot_G01304 [chloroplast] + 0.0170967 prot_G01604 [chloroplast] + 0.0118793 prot_G01641 [chloroplast] + 0.00340117 prot_G01676 [chloroplast] + 0.00884852 prot_G01678 [chloroplast] + 0.0266649 prot_G01705 [chloroplast] + 0.00342562 prot_P56779 [chloroplast] + 0.00150243 prot_P56781 [chloroplast] + 0.0025454 prot_P56782 [chloroplast] + 0.00239724 prot_P56790 [chloroplast] + 0.00163125 prot_P60129 [chloroplast] + 0.00139477 prot_P61839 [chloroplast] + 0.00161446 prot_P62095 [chloroplast] + 0.00152104 prot_P62100 [chloroplast] + 0.00138054 prot_P62109 [chloroplast] + 0.00172321 prot_P62113 [chloroplast] → O2, oxygen [chloroplast] + 4 H+, proton [thylakoidLumen] + 2 Plastoquinol-9 [chloroplast]
   Genes: ATTaz_0_CG10050 and ATTaz_0_CG10250 and ATTaz_0_CG10360 and ATTaz_0_CG10850 and ATTaz_0_CG10860 and ATTaz_0_1G42060 and ATTaz_0_1G59500 and ATTaz_0_1G70150 and ATTaz_0_2G13910 and ATTaz_0_2G29660 and ATTaz_0_2G29860 and ATTaz_0_3G30370 and ATTaz_0_4G28460 and ATTaz_0_5G64940 and AtCg00070 and AtCg00080 and AtCg00220 and AtCg00300 and AtCg00550 and AtCg00560 and AtCg00570 and AtCg00580 and AtCg00690 and AtCg00700

1294. photosystem II, EC 1.10.3.9
   2 H2O, water [chloroplast] + 4 H+, proton [chloroplast] + 4 Photon [chloroplast] + 2 Plastoquinone-9 [chloroplast] + 0.00851752 prot_G00277 [chloroplast] + 0.00847227 prot_G00279 [chloroplast] + 0.0043989 prot_G00287 [chloroplast] + 0.00585607 prot_G00307 [chloroplast] + 0.00411388 prot_G00566 [chloroplast] + 0.00354605 prot_G00567 [chloroplast] + 0.0105903 prot_G00714 [chloroplast] + 0.00334461 prot_G00915 [chloroplast] + 0.00721216 prot_G01119 [chloroplast] + 0.0170967 prot_G01604 [chloroplast] + 0.00340117 prot_G01626 [chloroplast] + 0.0118793 prot_G01643 [chloroplast] + 0.0266649 prot_G01705 [chloroplast] + 0.0114665 prot_G01724 [chloroplast] + 0.00342562 prot_P56779 [chloroplast] + 0.00150243 prot_P56781 [chloroplast] + 0.0025454 prot_P56782 [chloroplast] + 0.00239724 prot_P56790 [chloroplast] + 0.00163125 prot_P60129 [chloroplast] + 0.00139477 prot_P61839 [chloroplast] + 0.00161446 prot_P62095 [chloroplast] + 0.00152104 prot_P62100 [chloroplast] + 0.00138054 prot_P62109 [chloroplast] + 0.00172321 prot_P62113 [chloroplast] → O2, oxygen [chloroplast] + 4 H+, proton [thylakoidLumen] + 2 Plastoquinol-9 [chloroplast]
   Genes: ATTaz_0_CG10310 and ATTaz_0_CG10360 and ATTaz_0_CG10710 and ATTaz_0_CG10850 and ATTaz_0_CG11200 and ATTaz_0_1G15460 and ATTaz_0_1G42060 and ATTaz_0_1G59500 and ATTaz_0_1G70150 and ATTaz_0_2G13910 and ATTaz_0_2G29660 and ATTaz_0_3G30370 and ATTaz_0_3G46400 and ATTaz_0_4G28460 and AtCg00070 and AtCg00080 and AtCg00220 and AtCg00300 and AtCg00550 and AtCg00560 and AtCg00570 and AtCg00580 and AtCg00690 and AtCg00700

1295. photosystem II, EC 1.10.3.9
   2 H2O, water [chloroplast] + 4 H+, proton [chloroplast] + 4 Photon [chloroplast] + 2 Plastoquinone-9 [chloroplast] + 0.00851752 prot_G00277 [chloroplast] + 0.00847227 prot_G00279 [chloroplast] + 0.0043989 prot_G00287 [chloroplast] + 0.00585607 prot_G00307 [chloroplast] + 0.00411388 prot_G00566 [chloroplast] + 0.00354605 prot_G00567 [chloroplast] + 0.0105903 prot_G00714 [chloroplast] + 0.00334461 prot_G00915 [chloroplast] + 0.00721216 prot_G01119 [chloroplast] + 0.0170967 prot_G01589 [chloroplast] + 0.0118793 prot_G01643 [chloroplast] + 0.00340117 prot_G01676 [chloroplast] + 0.0266649 prot_G01705 [chloroplast] + 0.0114665 prot_G01724 [chloroplast] + 0.00342562 prot_P56779 [chloroplast] + 0.00150243 prot_P56781 [chloroplast] + 0.0025454 prot_P56782 [chloroplast] + 0.00239724 prot_P56790 [chloroplast] + 0.00163125 prot_P60129 [chloroplast] + 0.00139477 prot_P61839 [chloroplast] + 0.00161446 prot_P62095 [chloroplast] + 0.00152104 prot_P62100 [chloroplast] + 0.00138054 prot_P62109 [chloroplast] + 0.00172321 prot_P62113 [chloroplast] → O2, oxygen [chloroplast] + 4 H+, proton [thylakoidLumen] + 2 Plastoquinol-9 [chloroplast]
   Genes: ATTaz_0_CG10310 and ATTaz_0_CG10360 and ATTaz_0_CG10700 and ATTaz_0_CG10860 and ATTaz_0_CG11200 and ATTaz_0_1G15460 and ATTaz_0_1G42060 and ATTaz_0_1G59500 and ATTaz_0_1G70150 and ATTaz_0_2G13910 and ATTaz_0_2G29660 and ATTaz_0_3G30370 and ATTaz_0_3G46400 and ATTaz_0_4G28460 and AtCg00070 and AtCg00080 and AtCg00220 and AtCg00300 and AtCg00550 and AtCg00560 and AtCg00570 and AtCg00580 and AtCg00690 and AtCg00700

1296. photosystem II, EC 1.10.3.9
   2 H2O, water [chloroplast] + 4 H+, proton [chloroplast] + 4 Photon [chloroplast] + 2 Plastoquinone-9 [chloroplast] + 0.00851752 prot_G00277 [chloroplast] + 0.00847227 prot_G00279 [chloroplast] + 0.0043989 prot_G00287 [chloroplast] + 0.00585607 prot_G00307 [chloroplast] + 0.00411388 prot_G00566 [chloroplast] + 0.00354605 prot_G00567 [chloroplast] + 0.0105903 prot_G00714 [chloroplast] + 0.00334461 prot_G00915 [chloroplast] + 0.00721216 prot_G01119 [chloroplast] + 0.00340117 prot_G01624 [chloroplast] + 0.0118793 prot_G01643 [chloroplast] + 0.0266649 prot_G01705 [chloroplast] + 0.0170967 prot_G01706 [chloroplast] + 0.0114665 prot_G01724 [chloroplast] + 0.00342562 prot_P56779 [chloroplast] + 0.00150243 prot_P56781 [chloroplast] + 0.0025454 prot_P56782 [chloroplast] + 0.00239724 prot_P56790 [chloroplast] + 0.00163125 prot_P60129 [chloroplast] + 0.00139477 prot_P61839 [chloroplast] + 0.00161446 prot_P62095 [chloroplast] + 0.00152104 prot_P62100 [chloroplast] + 0.00138054 prot_P62109 [chloroplast] + 0.00172321 prot_P62113 [chloroplast] → O2, oxygen [chloroplast] + 4 H+, proton [thylakoidLumen] + 2 Plastoquinol-9 [chloroplast]
   Genes: ATTaz_0_CG10310 and ATTaz_0_CG10360 and ATTaz_0_CG10570 and ATTaz_0_CG10990 and ATTaz_0_CG11200 and ATTaz_0_1G15460 and ATTaz_0_1G42060 and ATTaz_0_1G59500 and ATTaz_0_1G70150 and ATTaz_0_2G13910 and ATTaz_0_2G29660 and ATTaz_0_3G30370 and ATTaz_0_3G46400 and ATTaz_0_4G28460 and AtCg00070 and AtCg00080 and AtCg00220 and AtCg00300 and AtCg00550 and AtCg00560 and AtCg00570 and AtCg00580 and AtCg00690 and AtCg00700

1297. photosystem II, EC 1.10.3.9
   2 H2O, water [chloroplast] + 4 H+, proton [chloroplast] + 4 Photon [chloroplast] + 2 Plastoquinone-9 [chloroplast] + 0.00851752 prot_G00277 [chloroplast] + 0.00847227 prot_G00279 [chloroplast] + 0.0043989 prot_G00287 [chloroplast] + 0.00585607 prot_G00307 [chloroplast] + 0.00411388 prot_G00566 [chloroplast] + 0.00354605 prot_G00567 [chloroplast] + 0.0105903 prot_G00714 [chloroplast] + 0.00334461 prot_G00915 [chloroplast] + 0.00721216 prot_G01119 [chloroplast] + 0.0170967 prot_G01597 [chloroplast] + 0.0118793 prot_G01643 [chloroplast] + 0.00340117 prot_G01683 [chloroplast] + 0.0266649 prot_G01705 [chloroplast] + 0.0114665 prot_G01724 [chloroplast] + 0.00342562 prot_P56779 [chloroplast] + 0.00150243 prot_P56781 [chloroplast] + 0.0025454 prot_P56782 [chloroplast] + 0.00239724 prot_P56790 [chloroplast] + 0.00163125 prot_P60129 [chloroplast] + 0.00139477 prot_P61839 [chloroplast] + 0.00161446 prot_P62095 [chloroplast] + 0.00152104 prot_P62100 [chloroplast] + 0.00138054 prot_P62109 [chloroplast] + 0.00172321 prot_P62113 [chloroplast] → O2, oxygen [chloroplast] + 4 H+, proton [thylakoidLumen] + 2 Plastoquinol-9 [chloroplast]
   Genes: ATTaz_0_CG10310 and ATTaz_0_CG10360 and ATTaz_0_CG10560 and ATTaz_0_CG11000 and ATTaz_0_CG11200 and ATTaz_0_1G15460 and ATTaz_0_1G42060 and ATTaz_0_1G59500 and ATTaz_0_1G70150 and ATTaz_0_2G13910 and ATTaz_0_2G29660 and ATTaz_0_3G30370 and ATTaz_0_3G46400 and ATTaz_0_4G28460 and AtCg00070 and AtCg00080 and AtCg00220 and AtCg00300 and AtCg00550 and AtCg00560 and AtCg00570 and AtCg00580 and AtCg00690 and AtCg00700

1298. photosystem II, EC 1.10.3.9
   2 H2O, water [chloroplast] + 4 H+, proton [chloroplast] + 4 Photon [chloroplast] + 2 Plastoquinone-9 [chloroplast] + 0.00851752 prot_G00277 [chloroplast] + 0.00847227 prot_G00279 [chloroplast] + 0.0043989 prot_G00287 [chloroplast] + 0.00585607 prot_G00307 [chloroplast] + 0.00411388 prot_G00566 [chloroplast] + 0.00354605 prot_G00567 [chloroplast] + 0.0105903 prot_G00714 [chloroplast] + 0.00334461 prot_G00915 [chloroplast] + 0.00721216 prot_G01119 [chloroplast] + 0.0170967 prot_G01604 [chloroplast] + 0.00340117 prot_G01626 [chloroplast] + 0.0118793 prot_G01643 [chloroplast] + 0.00884852 prot_G01678 [chloroplast] + 0.0266649 prot_G01705 [chloroplast] + 0.00342562 prot_P56779 [chloroplast] + 0.00150243 prot_P56781 [chloroplast] + 0.0025454 prot_P56782 [chloroplast] + 0.00239724 prot_P56790 [chloroplast] + 0.00163125 prot_P60129 [chloroplast] + 0.00139477 prot_P61839 [chloroplast] + 0.00161446 prot_P62095 [chloroplast] + 0.00152104 prot_P62100 [chloroplast] + 0.00138054 prot_P62109 [chloroplast] + 0.00172321 prot_P62113 [chloroplast] → O2, oxygen [chloroplast] + 4 H+, proton [thylakoidLumen] + 2 Plastoquinol-9 [chloroplast]
   Genes: ATTaz_0_CG10250 and ATTaz_0_CG10360 and ATTaz_0_CG10710 and ATTaz_0_CG10850 and ATTaz_0_CG11200 and ATTaz_0_1G15460 and ATTaz_0_1G42060 and ATTaz_0_1G59500 and ATTaz_0_1G70150 and ATTaz_0_2G13910 and ATTaz_0_2G29660 and ATTaz_0_3G30370 and ATTaz_0_3G46400 and ATTaz_0_4G28460 and AtCg00070 and AtCg00080 and AtCg00220 and AtCg00300 and AtCg00550 and AtCg00560 and AtCg00570 and AtCg00580 and AtCg00690 and AtCg00700

1299. photosystem II, EC 1.10.3.9
   2 H2O, water [chloroplast] + 4 H+, proton [chloroplast] + 4 Photon [chloroplast] + 2 Plastoquinone-9 [chloroplast] + 0.00851752 prot_G00277 [chloroplast] + 0.00847227 prot_G00279 [chloroplast] + 0.0043989 prot_G00287 [chloroplast] + 0.00585607 prot_G00307 [chloroplast] + 0.00411388 prot_G00566 [chloroplast] + 0.00354605 prot_G00567 [chloroplast] + 0.0105903 prot_G00714 [chloroplast] + 0.00334461 prot_G00915 [chloroplast] + 0.00721216 prot_G01119 [chloroplast] + 0.0170967 prot_G01589 [chloroplast] + 0.0118793 prot_G01643 [chloroplast] + 0.00340117 prot_G01676 [chloroplast] + 0.00884852 prot_G01678 [chloroplast] + 0.0266649 prot_G01705 [chloroplast] + 0.00342562 prot_P56779 [chloroplast] + 0.00150243 prot_P56781 [chloroplast] + 0.0025454 prot_P56782 [chloroplast] + 0.00239724 prot_P56790 [chloroplast] + 0.00163125 prot_P60129 [chloroplast] + 0.00139477 prot_P61839 [chloroplast] + 0.00161446 prot_P62095 [chloroplast] + 0.00152104 prot_P62100 [chloroplast] + 0.00138054 prot_P62109 [chloroplast] + 0.00172321 prot_P62113 [chloroplast] → O2, oxygen [chloroplast] + 4 H+, proton [thylakoidLumen] + 2 Plastoquinol-9 [chloroplast]
   Genes: ATTaz_0_CG10250 and ATTaz_0_CG10360 and ATTaz_0_CG10700 and ATTaz_0_CG10860 and ATTaz_0_CG11200 and ATTaz_0_1G15460 and ATTaz_0_1G42060 and ATTaz_0_1G59500 and ATTaz_0_1G70150 and ATTaz_0_2G13910 and ATTaz_0_2G29660 and ATTaz_0_3G30370 and ATTaz_0_3G46400 and ATTaz_0_4G28460 and AtCg00070 and AtCg00080 and AtCg00220 and AtCg00300 and AtCg00550 and AtCg00560 and AtCg00570 and AtCg00580 and AtCg00690 and AtCg00700

1300. photosystem II, EC 1.10.3.9
   2 H2O, water [chloroplast] + 4 H+, proton [chloroplast] + 4 Photon [chloroplast] + 2 Plastoquinone-9 [chloroplast] + 0.00851752 prot_G00277 [chloroplast] + 0.00847227 prot_G00279 [chloroplast] + 0.0043989 prot_G00287 [chloroplast] + 0.00585607 prot_G00307 [chloroplast] + 0.00411388 prot_G00566 [chloroplast] + 0.00354605 prot_G00567 [chloroplast] + 0.0105903 prot_G00714 [chloroplast] + 0.00334461 prot_G00915 [chloroplast] + 0.00721216 prot_G01119 [chloroplast] + 0.00340117 prot_G01624 [chloroplast] + 0.0118793 prot_G01643 [chloroplast] + 0.00884852 prot_G01678 [chloroplast] + 0.0266649 prot_G01705 [chloroplast] + 0.0170967 prot_G01706 [chloroplast] + 0.00342562 prot_P56779 [chloroplast] + 0.00150243 prot_P56781 [chloroplast] + 0.0025454 prot_P56782 [chloroplast] + 0.00239724 prot_P56790 [chloroplast] + 0.00163125 prot_P60129 [chloroplast] + 0.00139477 prot_P61839 [chloroplast] + 0.00161446 prot_P62095 [chloroplast] + 0.00152104 prot_P62100 [chloroplast] + 0.00138054 prot_P62109 [chloroplast] + 0.00172321 prot_P62113 [chloroplast] → O2, oxygen [chloroplast] + 4 H+, proton [thylakoidLumen] + 2 Plastoquinol-9 [chloroplast]
   Genes: ATTaz_0_CG10250 and ATTaz_0_CG10360 and ATTaz_0_CG10570 and ATTaz_0_CG10990 and ATTaz_0_CG11200 and ATTaz_0_1G15460 and ATTaz_0_1G42060 and ATTaz_0_1G59500 and ATTaz_0_1G70150 and ATTaz_0_2G13910 and ATTaz_0_2G29660 and ATTaz_0_3G30370 and ATTaz_0_3G46400 and ATTaz_0_4G28460 and AtCg00070 and AtCg00080 and AtCg00220 and AtCg00300 and AtCg00550 and AtCg00560 and AtCg00570 and AtCg00580 and AtCg00690 and AtCg00700

1301. photosystem II, EC 1.10.3.9
   2 H2O, water [chloroplast] + 4 H+, proton [chloroplast] + 4 Photon [chloroplast] + 2 Plastoquinone-9 [chloroplast] + 0.00851752 prot_G00277 [chloroplast] + 0.00847227 prot_G00279 [chloroplast] + 0.0043989 prot_G00287 [chloroplast] + 0.00585607 prot_G00307 [chloroplast] + 0.00411388 prot_G00566 [chloroplast] + 0.00354605 prot_G00567 [chloroplast] + 0.0105903 prot_G00714 [chloroplast] + 0.00334461 prot_G00915 [chloroplast] + 0.00721216 prot_G01119 [chloroplast] + 0.0170967 prot_G01597 [chloroplast] + 0.0118793 prot_G01643 [chloroplast] + 0.00884852 prot_G01678 [chloroplast] + 0.00340117 prot_G01683 [chloroplast] + 0.0266649 prot_G01705 [chloroplast] + 0.00342562 prot_P56779 [chloroplast] + 0.00150243 prot_P56781 [chloroplast] + 0.0025454 prot_P56782 [chloroplast] + 0.00239724 prot_P56790 [chloroplast] + 0.00163125 prot_P60129 [chloroplast] + 0.00139477 prot_P61839 [chloroplast] + 0.00161446 prot_P62095 [chloroplast] + 0.00152104 prot_P62100 [chloroplast] + 0.00138054 prot_P62109 [chloroplast] + 0.00172321 prot_P62113 [chloroplast] → O2, oxygen [chloroplast] + 4 H+, proton [thylakoidLumen] + 2 Plastoquinol-9 [chloroplast]
   Genes: ATTaz_0_CG10250 and ATTaz_0_CG10360 and ATTaz_0_CG10560 and ATTaz_0_CG11000 and ATTaz_0_CG11200 and ATTaz_0_1G15460 and ATTaz_0_1G42060 and ATTaz_0_1G59500 and ATTaz_0_1G70150 and ATTaz_0_2G13910 and ATTaz_0_2G29660 and ATTaz_0_3G30370 and ATTaz_0_3G46400 and ATTaz_0_4G28460 and AtCg00070 and AtCg00080 and AtCg00220 and AtCg00300 and AtCg00550 and AtCg00560 and AtCg00570 and AtCg00580 and AtCg00690 and AtCg00700

1302. photosystem II, EC 1.10.3.9
   2 H2O, water [chloroplast] + 4 H+, proton [chloroplast] + 4 Photon [chloroplast] + 2 Plastoquinone-9 [chloroplast] + 0.00851752 prot_G00277 [chloroplast] + 0.00847227 prot_G00279 [chloroplast] + 0.0043989 prot_G00287 [chloroplast] + 0.00585607 prot_G00307 [chloroplast] + 0.00411388 prot_G00566 [chloroplast] + 0.00354605 prot_G00567 [chloroplast] + 0.0105903 prot_G00714 [chloroplast] + 0.00334461 prot_G00915 [chloroplast] + 0.00721216 prot_G01119 [chloroplast] + 0.0170967 prot_G01604 [chloroplast] + 0.00340117 prot_G01624 [chloroplast] + 0.0118793 prot_G01643 [chloroplast] + 0.0266649 prot_G01705 [chloroplast] + 0.0114665 prot_G01724 [chloroplast] + 0.00342562 prot_P56779 [chloroplast] + 0.00150243 prot_P56781 [chloroplast] + 0.0025454 prot_P56782 [chloroplast] + 0.00239724 prot_P56790 [chloroplast] + 0.00163125 prot_P60129 [chloroplast] + 0.00139477 prot_P61839 [chloroplast] + 0.00161446 prot_P62095 [chloroplast] + 0.00152104 prot_P62100 [chloroplast] + 0.00138054 prot_P62109 [chloroplast] + 0.00172321 prot_P62113 [chloroplast] → O2, oxygen [chloroplast] + 4 H+, proton [thylakoidLumen] + 2 Plastoquinol-9 [chloroplast]
   Genes: ATTaz_0_CG10310 and ATTaz_0_CG10360 and ATTaz_0_CG10570 and ATTaz_0_CG10850 and ATTaz_0_CG11200 and ATTaz_0_1G15460 and ATTaz_0_1G42060 and ATTaz_0_1G59500 and ATTaz_0_1G70150 and ATTaz_0_2G13910 and ATTaz_0_2G29660 and ATTaz_0_3G30370 and ATTaz_0_3G46400 and ATTaz_0_4G28460 and AtCg00070 and AtCg00080 and AtCg00220 and AtCg00300 and AtCg00550 and AtCg00560 and AtCg00570 and AtCg00580 and AtCg00690 and AtCg00700

1303. photosystem II, EC 1.10.3.9
   2 H2O, water [chloroplast] + 4 H+, proton [chloroplast] + 4 Photon [chloroplast] + 2 Plastoquinone-9 [chloroplast] + 0.00851752 prot_G00277 [chloroplast] + 0.00847227 prot_G00279 [chloroplast] + 0.0043989 prot_G00287 [chloroplast] + 0.00585607 prot_G00307 [chloroplast] + 0.00411388 prot_G00566 [chloroplast] + 0.00354605 prot_G00567 [chloroplast] + 0.0105903 prot_G00714 [chloroplast] + 0.00334461 prot_G00915 [chloroplast] + 0.00721216 prot_G01119 [chloroplast] + 0.0170967 prot_G01597 [chloroplast] + 0.0118793 prot_G01643 [chloroplast] + 0.00340117 prot_G01676 [chloroplast] + 0.0266649 prot_G01705 [chloroplast] + 0.0114665 prot_G01724 [chloroplast] + 0.00342562 prot_P56779 [chloroplast] + 0.00150243 prot_P56781 [chloroplast] + 0.0025454 prot_P56782 [chloroplast] + 0.00239724 prot_P56790 [chloroplast] + 0.00163125 prot_P60129 [chloroplast] + 0.00139477 prot_P61839 [chloroplast] + 0.00161446 prot_P62095 [chloroplast] + 0.00152104 prot_P62100 [chloroplast] + 0.00138054 prot_P62109 [chloroplast] + 0.00172321 prot_P62113 [chloroplast] → O2, oxygen [chloroplast] + 4 H+, proton [thylakoidLumen] + 2 Plastoquinol-9 [chloroplast]
   Genes: ATTaz_0_CG10310 and ATTaz_0_CG10360 and ATTaz_0_CG10560 and ATTaz_0_CG10860 and ATTaz_0_CG11200 and ATTaz_0_1G15460 and ATTaz_0_1G42060 and ATTaz_0_1G59500 and ATTaz_0_1G70150 and ATTaz_0_2G13910 and ATTaz_0_2G29660 and ATTaz_0_3G30370 and ATTaz_0_3G46400 and ATTaz_0_4G28460 and AtCg00070 and AtCg00080 and AtCg00220 and AtCg00300 and AtCg00550 and AtCg00560 and AtCg00570 and AtCg00580 and AtCg00690 and AtCg00700

1304. photosystem II, EC 1.10.3.9
   2 H2O, water [chloroplast] + 4 H+, proton [chloroplast] + 4 Photon [chloroplast] + 2 Plastoquinone-9 [chloroplast] + 0.00847227 prot_G00279 [chloroplast] + 0.0043989 prot_G00287 [chloroplast] + 0.00585607 prot_G00307 [chloroplast] + 0.00411388 prot_G00566 [chloroplast] + 0.00354605 prot_G00567 [chloroplast] + 0.00863284 prot_G00585 [chloroplast] + 0.00334461 prot_G00915 [chloroplast] + 0.00721216 prot_G01119 [chloroplast] + 0.0106272 prot_G01304 [chloroplast] + 0.0170967 prot_G01604 [chloroplast] + 0.00340117 prot_G01626 [chloroplast] + 0.011025 prot_G01648 [chloroplast] + 0.00884852 prot_G01678 [chloroplast] + 0.0266649 prot_G01705 [chloroplast] + 0.00342562 prot_P56779 [chloroplast] + 0.00150243 prot_P56781 [chloroplast] + 0.0025454 prot_P56782 [chloroplast] + 0.00239724 prot_P56790 [chloroplast] + 0.00163125 prot_P60129 [chloroplast] + 0.00139477 prot_P61839 [chloroplast] + 0.00161446 prot_P62095 [chloroplast] + 0.00152104 prot_P62100 [chloroplast] + 0.00138054 prot_P62109 [chloroplast] + 0.00172321 prot_P62113 [chloroplast] → O2, oxygen [chloroplast] + 4 H+, proton [thylakoidLumen] + 2 Plastoquinol-9 [chloroplast]
   Genes: ATTaz_0_CG10190 and ATTaz_0_CG10250 and ATTaz_0_CG10360 and ATTaz_0_CG10710 and ATTaz_0_CG10850 and ATTaz_0_1G42060 and ATTaz_0_1G59500 and ATTaz_0_1G70150 and ATTaz_0_2G13910 and ATTaz_0_2G29660 and ATTaz_0_2G29860 and ATTaz_0_3G30370 and ATTaz_0_4G28460 and ATTaz_0_5G64940 and AtCg00070 and AtCg00080 and AtCg00220 and AtCg00300 and AtCg00550 and AtCg00560 and AtCg00570 and AtCg00580 and AtCg00690 and AtCg00700

1305. photosystem II, EC 1.10.3.9
   2 H2O, water [chloroplast] + 4 H+, proton [chloroplast] + 4 Photon [chloroplast] + 2 Plastoquinone-9 [chloroplast] + 0.00851752 prot_G00277 [chloroplast] + 0.00847227 prot_G00279 [chloroplast] + 0.0043989 prot_G00287 [chloroplast] + 0.00585607 prot_G00307 [chloroplast] + 0.00411388 prot_G00566 [chloroplast] + 0.00354605 prot_G00567 [chloroplast] + 0.0105903 prot_G00714 [chloroplast] + 0.00334461 prot_G00915 [chloroplast] + 0.00721216 prot_G01119 [chloroplast] + 0.0170967 prot_G01589 [chloroplast] + 0.00340117 prot_G01626 [chloroplast] + 0.0118793 prot_G01643 [chloroplast] + 0.0266649 prot_G01705 [chloroplast] + 0.0114665 prot_G01724 [chloroplast] + 0.00342562 prot_P56779 [chloroplast] + 0.00150243 prot_P56781 [chloroplast] + 0.0025454 prot_P56782 [chloroplast] + 0.00239724 prot_P56790 [chloroplast] + 0.00163125 prot_P60129 [chloroplast] + 0.00139477 prot_P61839 [chloroplast] + 0.00161446 prot_P62095 [chloroplast] + 0.00152104 prot_P62100 [chloroplast] + 0.00138054 prot_P62109 [chloroplast] + 0.00172321 prot_P62113 [chloroplast] → O2, oxygen [chloroplast] + 4 H+, proton [thylakoidLumen] + 2 Plastoquinol-9 [chloroplast]
   Genes: ATTaz_0_CG10310 and ATTaz_0_CG10360 and ATTaz_0_CG10700 and ATTaz_0_CG10710 and ATTaz_0_CG11200 and ATTaz_0_1G15460 and ATTaz_0_1G42060 and ATTaz_0_1G59500 and ATTaz_0_1G70150 and ATTaz_0_2G13910 and ATTaz_0_2G29660 and ATTaz_0_3G30370 and ATTaz_0_3G46400 and ATTaz_0_4G28460 and AtCg00070 and AtCg00080 and AtCg00220 and AtCg00300 and AtCg00550 and AtCg00560 and AtCg00570 and AtCg00580 and AtCg00690 and AtCg00700

1306. photosystem II, EC 1.10.3.9
   2 H2O, water [chloroplast] + 4 H+, proton [chloroplast] + 4 Photon [chloroplast] + 2 Plastoquinone-9 [chloroplast] + 0.00851752 prot_G00277 [chloroplast] + 0.00847227 prot_G00279 [chloroplast] + 0.0043989 prot_G00287 [chloroplast] + 0.00585607 prot_G00307 [chloroplast] + 0.00411388 prot_G00566 [chloroplast] + 0.00354605 prot_G00567 [chloroplast] + 0.0105903 prot_G00714 [chloroplast] + 0.00334461 prot_G00915 [chloroplast] + 0.00721216 prot_G01119 [chloroplast] + 0.0170967 prot_G01604 [chloroplast] + 0.00340117 prot_G01624 [chloroplast] + 0.0118793 prot_G01643 [chloroplast] + 0.00884852 prot_G01678 [chloroplast] + 0.0266649 prot_G01705 [chloroplast] + 0.00342562 prot_P56779 [chloroplast] + 0.00150243 prot_P56781 [chloroplast] + 0.0025454 prot_P56782 [chloroplast] + 0.00239724 prot_P56790 [chloroplast] + 0.00163125 prot_P60129 [chloroplast] + 0.00139477 prot_P61839 [chloroplast] + 0.00161446 prot_P62095 [chloroplast] + 0.00152104 prot_P62100 [chloroplast] + 0.00138054 prot_P62109 [chloroplast] + 0.00172321 prot_P62113 [chloroplast] → O2, oxygen [chloroplast] + 4 H+, proton [thylakoidLumen] + 2 Plastoquinol-9 [chloroplast]
   Genes: ATTaz_0_CG10250 and ATTaz_0_CG10360 and ATTaz_0_CG10570 and ATTaz_0_CG10850 and ATTaz_0_CG11200 and ATTaz_0_1G15460 and ATTaz_0_1G42060 and ATTaz_0_1G59500 and ATTaz_0_1G70150 and ATTaz_0_2G13910 and ATTaz_0_2G29660 and ATTaz_0_3G30370 and ATTaz_0_3G46400 and ATTaz_0_4G28460 and AtCg00070 and AtCg00080 and AtCg00220 and AtCg00300 and AtCg00550 and AtCg00560 and AtCg00570 and AtCg00580 and AtCg00690 and AtCg00700